One subsystem of Lactobacillus salivarius strain JCM 1044 (Tjmoutinho/Lactobacillus), a genome-scale metabolic model of Ligilactobacillus salivarius: 3 reactions and 2 genes.
The model file names no subsystems; reactions are grouped by the subsystem or pathway that their identifiers have in BiGG, VMH, KEGG or MetaCyc, so a group may be only a fragment of its pathway.

reaction | equation | compartment | EC | gene rule | PMID
rxn03366 | H2O + NADP + 5-(2'-Formylethyl)-4,6-dihydroxypicolinate <-> NADPH + 2 H+ + 5-(2'-Carboxyethyl)-4,6-dihydroxypicolinate | cytosol | 1.2.1.- | 1624__SBML_DOT5SBML_DOT__peg_._1470 | -
rxn03365 | H2O + NAD + 5-(2'-Formylethyl)-4,6-dihydroxypicolinate <-> NADH + 2 H+ + 5-(2'-Carboxyethyl)-4,6-dihydroxypicolinate | cytosol | 1.2.1.- | 1624__SBML_DOT5SBML_DOT__peg_._1470 | -
Indole-3-acetamide amidohydrolase | H2O + Indole-3-acetamide -> NH3 + Indoleacetate | cytosol | 3.5.1.4 | 1624__SBML_DOT5SBML_DOT__peg_._1244 | -

Subsystem: Tryptophan metabolism